Nucleotide interconversion in Peptostreptococcus stomatis DSM 17678
Subsystem of Peptostreptococcus_stomatis_DSM_17678 (TobyL98/RP2_gutFBA), a genome-scale metabolic model of Peptostreptococcus stomatis DSM 17678. It holds 63 reactions and 25 genes.

1. deoxycytidine kinase
   ATP + Deoxycytidine <-> H+ + ADP + dCMP  (cytosol)

2. cytidylate kinase (dCMP), EC 2.7.4.13, 2.7.4.14, 2.7.4.25
   ATP + dCMP <-> ADP + dCDP  (cytosol)
   Genes: g.2602.peg.1285

3. adenylate kinase (dCTP)
   AMP + dCTP <-> ADP + dCDP  (cytosol)
   Genes: 596315.3.peg.1803

4. nucleoside-diphosphate kinase (ATP:dCDP), EC 2.7.4.6
   ATP + dCDP <-> ADP + dCTP  (cytosol)

5. dCTP deaminase, EC 3.5.4.13
   H2O + H+ + dCTP -> Ammonium + dUTP  (cytosol)
   Genes: g.2602.peg.192

6. adenylate kinase (dUTP)
   AMP + dUTP <-> ADP + dUDP  (cytosol)
   Genes: 596315.3.peg.1803

7. Nucleoside-diphosphate kinase (ATP:dUDP), EC 2.7.4.6
   ATP + dUDP <-> ADP + dUTP  (cytosol)

8. ATP:dUMP phosphotransferase
   ATP + dUMP <-> ADP + dUDP  (cytosol)
   Genes: g.2602.peg.397 or g.2602.peg.463

9. adenylate kinase, EC 2.7.4.3
   ATP + AMP <-> 2 ADP  (cytosol)
   Genes: 596315.3.peg.1803

10. adenylate kinase (Inorganic triphosphate), EC 2.7.4.3
   AMP + triphosphate(5-) <-> ADP + Diphosphate  (cytosol)
   Genes: g.2602.peg.965

11. adentylate kinase (GTP), EC 2.7.4.10, 2.7.4.4
   AMP + GTP <-> ADP + GDP  (cytosol)
   Genes: 596315.3.peg.1803

12. ADPribose diphosphatase, EC 3.6.1.13
   H2O + ADPribose -> 2 H+ + AMP + alpha-D-Ribose 5-phosphate  (cytosol)
   Genes: g.2602.peg.938

13. adenylosuccinate synthase, EC 6.3.4.4
   GTP + L-aspartate(1-) + IMP -> 2 H+ + phosphate + GDP + N6-(1,2-Dicarboxyethyl)-AMP  (cytosol)
   Genes: 596315.3.peg.1661

14. 3',5'-bisphosphate nucleotidase, EC 3.1.3.7, 3.1.3.97
   H2O + adenosine 3',5'-bismonophosphate(4-) -> phosphate + AMP  (cytosol)
   Genes: unknown gene

15. ATPcytidine 5-phosphotransferase, EC 2.7.1.213, 2.7.1.48
   ATP + Cytidine -> H+ + ADP + CMP  (cytosol)
   Genes: g.2602.peg.265

16. cytidine kinase (GTP), EC 2.7.1.213, 2.7.1.48
   GTP + Cytidine -> H+ + GDP + CMP  (cytosol)
   Genes: g.2602.peg.265

17. cytidylate kinase (CMP), EC 2.7.4.14, 2.7.4.25
   ATP + CMP <-> ADP + CDP  (cytosol)
   Genes: g.2602.peg.1285

18. adenylate kinase (CTP)
   AMP + CTP <-> ADP + CDP  (cytosol)
   Genes: 596315.3.peg.1803

19. nucleoside-diphosphate kinase (ATP:CDP), EC 2.7.4.6
   ATP + CDP <-> ADP + CTP  (cytosol)

20. dCTP deaminase, EC 3.5.4.13
   H2O + H+ + CTP -> Ammonium + UTP  (cytosol)
   Genes: g.2602.peg.192

21. CTP synthase (NH3), EC 6.3.4.2
   Ammonium + ATP + UTP -> 2 H+ + ADP + phosphate + CTP  (cytosol)
   Genes: g.2602.peg.480

22. ribonucleoside-triphosphate reductase (CTP), EC 1.17.4.2
   CTP + Reduced thioredoxin -> H2O + dCTP + Oxidized thioredoxin  (cytosol)
   Genes: g.2602.peg.1147

23. UTPcytidine 5-phosphotransferase
   UTP + Cytidine -> H+ + UDP + CMP  (cytosol)
   Genes: g.2602.peg.265

24. nucleoside-diphosphate kinase (ATP:UDP), EC 2.7.4.6
   ATP + UDP <-> ADP + UTP  (cytosol)

25. ribonucleoside-triphosphate reductase (UTP), EC 1.17.4.2
   Reduced thioredoxin + UTP -> H2O + dUTP + Oxidized thioredoxin  (cytosol)
   Genes: g.2602.peg.1147

26. Uridine triphosphate:AMP phosphotransferase
   AMP + UTP <-> ADP + UDP  (cytosol)
   Genes: 596315.3.peg.1803

27. ribonucleoside-diphosphate reductase (CDP), EC 1.17.4.1
   CDP + Reduced thioredoxin -> H2O + dCDP + Oxidized thioredoxin  (cytosol)
   Genes: g.2602.peg.625 and unknown gene and g.2602.peg.880

28. deoxyguanylate kinase (dGMP:ATP), EC 2.7.4.12, 2.7.4.13, 2.7.4.8
   ATP + dGMP <-> ADP + dGDP  (cytosol)
   Genes: g.2602.peg.463 or g.2602.peg.463

29. adenylate kinase (dGTP)
   AMP + dGTP <-> ADP + dGDP  (cytosol)
   Genes: 596315.3.peg.1803

30. Nucleoside-diphosphate kinase (ATP:dGDP), EC 2.7.4.6
   ATP + dGDP <-> ADP + dGTP  (cytosol)

31. deoxyuridine phosphorylase, EC 2.4.2.1, 2.4.2.2, 2.4.2.3
   phosphate + Deoxyuridine <-> 2-Deoxy-D-ribose 1-phosphate + uracil  (cytosol)
   Genes: (g.2602.peg.270 or g.2602.peg.1434) or g.2602.peg.722

32. IMP dehydrogenase, EC 1.1.1.205
   H2O + NAD+ + IMP -> H+ + NADH + Xanthosine 5'-phosphate  (cytosol)
   Genes: 596315.3.peg.130 or 596315.3.peg.1359

33. GMP synthase, EC 6.3.5.2
   H2O + ATP + L-glutamine + Xanthosine 5'-phosphate -> 2 H+ + L-glutamate(1-) + AMP + Diphosphate + GMP  (cytosol)
   Genes: 596315.3.peg.699

34. guanylate kinase (GMP:ATP), EC 2.7.4.8
   ATP + GMP <-> ADP + GDP  (cytosol)
   Genes: g.2602.peg.463 or g.2602.peg.463

35. guanylate kinase (GMPdATP), EC 2.7.4.8
   dATP + GMP <-> GDP + dADP  (cytosol)
   Genes: g.2602.peg.463

36. adenylate kinase (dATP)
   AMP + dATP <-> ADP + dADP  (cytosol)
   Genes: 596315.3.peg.1803

37. Nucleoside-diphosphate kinase (ATP:dADP), EC 2.7.4.6
   ATP + dADP <-> ADP + dATP  (cytosol)

38. ATP:AMP phosphotransferase Purine metabolism EC:2.7.4.11
   ATP + dAMP(2-) <-> ADP + dADP  (cytosol)
   Genes: g.2602.peg.965

39. 5'-nucleotidase (GMP), EC 3.1.3.5
   H2O + GMP -> phosphate + Guanosine  (cytosol)

40. 5'-nucleotidase (XMP), EC 3.1.3.5
   H2O + Xanthosine 5'-phosphate -> phosphate + xanthosine  (cytosol)

41. purine-nucleoside phosphorylase (Xanthosine), EC 2.4.2.-, 2.4.2.1
   phosphate + xanthosine <-> Xanthine + alpha-D-Ribose 1-phosphate  (cytosol)
   Genes: g.2602.peg.1434 or g.2602.peg.270

42. purine-nucleoside phosphorylase (Adenosine), EC 2.4.2.1
   phosphate + Adenosine <-> Adenine + alpha-D-Ribose 1-phosphate  (cytosol)
   Genes: g.2602.peg.1434 or g.2602.peg.270

43. adenine deaminase, EC 3.5.4.2
   H2O + H+ + Adenine -> Ammonium + Hypoxanthine  (cytosol)
   Genes: g.2602.peg.15

44. nucleoside-diphosphate kinase (ATP:GDP), EC 2.7.4.6
   ATP + GDP <-> ADP + GTP  (cytosol)

45. 5'-nucleotidase (dAMP), EC 3.1.3.5, 3.1.3.89
   H2O + dAMP(2-) -> phosphate + 2-deoxyadenosine  (cytosol)

46. Deoxyadenosine deaminase, EC 3.5.4.4
   H2O + H+ + 2-deoxyadenosine -> Ammonium + Deoxyinosine  (cytosol)
   Genes: g.2602.peg.781

47. 5'-nucleotidase (AMP), EC 3.1.3.5
   H2O + AMP -> phosphate + Adenosine  (cytosol)

48. adenosine kinase, EC 2.7.1.20, 2.7.1.74
   ATP + Adenosine -> H+ + ADP + AMP  (cytosol)
   Genes: g.2602.peg.437

49. 5'-nucleotidase (dGMP), EC 3.1.3.5, 3.1.3.89
   H2O + dGMP -> phosphate + Deoxyguanosine  (cytosol)

50. ribonucleoside-diphosphate reductase (ADP), EC 1.17.4.1
   ADP + Reduced thioredoxin -> H2O + dADP + Oxidized thioredoxin  (cytosol)
   Genes: g.2602.peg.625 and g.2602.peg.880 and unknown gene

51. ribonucleoside-diphosphate reductase (GDP), EC 1.17.4.1
   GDP + Reduced thioredoxin -> H2O + dGDP + Oxidized thioredoxin  (cytosol)
   Genes: g.2602.peg.625 and unknown gene and g.2602.peg.880

52. ribonucleoside-diphosphate reductase (UDP), EC 1.17.4.1
   Reduced thioredoxin + UDP -> H2O + dUDP + Oxidized thioredoxin  (cytosol)
   Genes: g.2602.peg.880 and unknown gene and g.2602.peg.625

53. ribonucleoside-triphosphate reductase (ATP), EC 1.17.4.2
   ATP + Reduced thioredoxin -> H2O + dATP + Oxidized thioredoxin  (cytosol)
   Genes: g.2602.peg.1147

54. ribonucleoside-triphosphate reductase (GTP), EC 1.17.4.2
   GTP + Reduced thioredoxin -> H2O + dGTP + Oxidized thioredoxin  (cytosol)
   Genes: g.2602.peg.1147

55. thymidine kinase (ATP:thymidine), EC 2.7.1.145, 2.7.1.21
   ATP + Thymidine -> H+ + ADP + dTMP  (cytosol)

56. dTMP kinase, EC 2.7.4.12, 2.7.4.13, 2.7.4.9
   ATP + dTMP -> ADP + dTDP  (cytosol)
   Genes: g.2602.peg.1037

57. adenylate kinase (dTTP)
   AMP + dTTP <-> ADP + dTDP  (cytosol)
   Genes: 596315.3.peg.1803

58. nucleoside-diphosphate kinase (ATP:dTDP), EC 2.7.4.6
   ATP + dTDP <-> ADP + dTTP  (cytosol)

59. Nucleoside triphosphate pyrophosphorylase (dttp), EC 3.6.1.19, 3.6.1.9
   H2O + dTTP -> H+ + Diphosphate + dTMP  (cytosol)

60. thymidylate synthase, EC 2.1.1.45
   dUMP + 5,10-Methylenetetrahydrofolate -> 7,8-Dihydrofolate + dTMP  (cytosol)
   Genes: g.2602.peg.1796

61. UMP kinase, EC 2.7.4.14, 2.7.4.22, 2.7.4.4
   ATP + UMP <-> ADP + UDP  (cytosol)
   Genes: 596315.3.peg.249

62. ITPcytidine 5-phosphotransferase
   Cytidine + ITP(3-) -> H+ + CMP + IDP(3-)  (cytosol)
   Genes: g.2602.peg.1285

63. nucleoside-diphosphate kinase (ATP:IDP), EC 2.7.4.6
   ATP + IDP(3-) <-> ADP + ITP(3-)  (cytosol)